One subsystem of 1263001.0 (lanl/friendlyNets), a genome-scale metabolic model of Firmicutes bacterium CAG:114: 4 reactions and 7 genes.
The model file names no subsystems; reactions are grouped by the subsystem or pathway that their identifiers have in BiGG, VMH, KEGG or MetaCyc, so a group may be only a fragment of its pathway.

1. (S)-lactaldehyde:NAD+ oxidoreductase, EC 1.2.1.-, 1.2.1.21, 1.2.1.22
   L-Lactaldehyde + H2O + NAD <=> L-Lactate + NADH + 2 H+  (cytosol)
   Genes: CCY26922.1

2. (S)-Malate:NADP+ oxidoreductase(oxaloacetate-decarboxylating), EC 1.1.1.40
   NADP + L-Malate => NADPH + CO2 + Pyruvate  (cytosol)
   Genes: CCY25662.1

3. Acetyl-CoA:formate C-acetyltransferase, EC 2.3.1.54
   Acetyl-CoA + Formate => CoA + Pyruvate  (cytosol)
   Genes: CCY27600.1 or CCY26962.1 or CCY26961.1 or CCY27601.1

4. (R)-S-Lactoylglutathione methylglyoxal-lyase (isomerizing), EC 4.4.1.5
   (R)-S-Lactoylglutathione <=> GSH + 2-Oxopropanal  (cytosol)
   Genes: CCY26201.1

Subsystem: Pyruvate metabolism